Biotin metabolism in Actinoplanes missouriensis 431
Subsystem of KBase model GCF_000284295.1, a genome-scale metabolic model of Actinoplanes missouriensis 431. It holds 3 reactions and 5 genes.
The model file names no subsystems; reactions are grouped by the subsystem or pathway that their identifiers have in BiGG, VMH, KEGG or MetaCyc, so a group may be only a fragment of its pathway.

reaction | equation | compartment | EC | gene rule | PMID
6-Carboxyhexanoyl-CoA:L-alanine C-carboxyhexanoyltransferase (decarboxylating) | L-Alanine + H+ + Pimeloyl-CoA -> CoA + CO2 + 8-Amino-7-oxononanoate | cytosol | 2.3.1.47 | AMIS_RS11910 and AMIS_RS33510 and AMIS_RS32945 | -
S-Adenosyl-L-methionine:8-amino-7-oxononanoate aminotransferase | S-Adenosyl-L-methionine + 8-Amino-7-oxononanoate <-> 7-8-Diaminononanoate + S-Adenosyl-4-methylthio-2-oxobutanoate | cytosol | 2.6.1.62 | AMIS_RS30590 | -
7,8-Diaminononanoate:carbon-dioxide cyclo-ligase | ATP + CO2 + 7-8-Diaminononanoate -> ADP + Phosphate + 3 H+ + Dethiobiotin | cytosol | 6.3.3.3 | AMIS_RS41335 | -

Genes: AMIS_RS30590, AMIS_RS41335, AMIS_RS11910, AMIS_RS33510, AMIS_RS32945